GCF_000010185_Fm (hariszaf/metabolic_toy_model): Tyrosine, Tryptophan, and Phenylalanine Metabolism
Organism: an organism or community that the file does not name
10 reactions and 10 genes.
The model file names no subsystems; reactions are grouped by the subsystem or pathway that their identifiers have in BiGG, VMH, KEGG or MetaCyc, so a group may be only a fragment of its pathway.

1. 3-deoxy-D-arabino-heptulosonate 7-phosphate synthetase (DDPA), EC 2.5.1.54
   D-Erythrose 4-phosphate + H2O + Phosphoenolpyruvate -> 2-Dehydro-3-deoxy-D-arabino-heptonate 7-phosphate + Phosphate  (cytosol)
   Genes: NC_010376_1_1251

2. 3-dehydroquinate synthase (DHQS), EC 4.2.3.4
   2-Dehydro-3-deoxy-D-arabino-heptonate 7-phosphate -> 3-Dehydroquinate + Phosphate  (cytosol)
   Genes: NC_010376_1_1250

3. 3-dehydroquinate dehydratase, irreversible (DHQTi), EC 4.2.1.10
   3-Dehydroquinate -> 3-Dehydroshikimate + H2O  (cytosol)
   Genes: NC_010376_1_1245 or NC_010376_1_1528

4. Shikimate dehydrogenase (SHK3Dr), EC 1.1.1.25, 1.1.1.282
   3-Dehydroshikimate + H+ + Nicotinamide adenine dinucleotide phosphate - reduced <-> Nicotinamide adenine dinucleotide phosphate + Shikimate  (cytosol)
   Genes: NC_010376_1_1246

5. Shikimate kinase (SHKK), EC 2.7.1.71
   ATP + Shikimate -> ADP + H+ + Shikimate 5-phosphate  (cytosol)

6. 3-phosphoshikimate 1-carboxyvinyltransferase (PSCVT), EC 2.5.1.19
   Phosphoenolpyruvate + Shikimate 5-phosphate <-> 5-O-(1-Carboxyvinyl)-3-phosphoshikimate + Phosphate  (cytosol)
   Genes: NC_010376_1_1249

7. Chorismate synthase (CHORS), EC 4.2.3.5
   5-O-(1-Carboxyvinyl)-3-phosphoshikimate -> Chorismate + Phosphate  (cytosol)
   Genes: NC_010376_1_1248

8. Anthranilate synthase (ANS), EC 4.1.3.27
   Chorismate + L-Glutamine -> Anthranilate + L-Glutamate + H+ + Pyruvate  (cytosol)
   Genes: NC_010376_1_1059

9. Phenylalanine transaminase (PHETA1), EC 2.6.1.1, 2.6.1.5, 2.6.1.57, 2.6.1.9
   2-Oxoglutarate + L-Phenylalanine <-> L-Glutamate + Phenylpyruvate  (cytosol)
   Genes: NC_010376_1_221 or NC_010376_1_759

10. Tyrosine transaminase (TYRTA), EC 2.6.1.1, 2.6.1.5, 2.6.1.57, 2.6.1.9
   2-Oxoglutarate + L-Tyrosine <-> 3-(4-Hydroxyphenyl)pyruvate + L-Glutamate  (cytosol)
   Genes: NC_010376_1_221 or NC_010376_1_759

Genes: NC_010376_1_1059, NC_010376_1_1248, NC_010376_1_1251, NC_010376_1_1250, NC_010376_1_1245, NC_010376_1_1528, NC_010376_1_221, NC_010376_1_759, NC_010376_1_1249, NC_010376_1_1246